One subsystem of Lreu_LR3 (Lactobacillus_reuteri_MM41A_GEM), a genome-scale metabolic model of Limosilactobacillus reuteri: 4 reactions and 2 genes.
The model file names no subsystems; reactions are grouped by the subsystem or pathway that their identifiers have in BiGG, VMH, KEGG or MetaCyc, so a group may be only a fragment of its pathway.

1. NADH hydratase
   H2O + Nicotinamide adenine dinucleotide - reduced -> (R)-NADHX  (cytosol)
   Genes: s0001_missing or DKZ29_03040

2. NADH hydratase
   H2O + Nicotinamide adenine dinucleotide - reduced -> Adenosine 5'-(3-{5-[(2S)-5-carbamoyl-2-hydroxy-3,4-dihydropyridin-1-yl]-5-deoxy-?-D-ribofuranosyl} dihydrogen diphosphate)  (cytosol)
   Genes: s0001_missing or DKZ29_03040

3. NADPH hydratase
   H2O + Nicotinamide adenine dinucleotide phosphate - reduced -> (R)-NADPHX  (cytosol)
   Genes: s0001_missing or DKZ29_03040

4. NADPH hydratase
   H2O + Nicotinamide adenine dinucleotide phosphate - reduced -> (S)-NADPHX  (cytosol)
   Genes: DKZ29_03040 or s0001_missing

Genes: s0001_missing, DKZ29_03040

Subsystem: Metabolite Repair